# Cardiolipin Biosynthesis CL(18:1(9Z)/22:5(7Z,10Z,13Z,16Z,19Z)/20:4(5Z,8Z,11Z,14Z)/22:6(4Z,7Z,10Z,13Z,16Z,19Z)) (SMP0293686, PW299313)

Organism: Mus musculus
Category: Metabolite Pathway / Metabolic
Propagated by homology from PW217896

## Reactions among these elements
1. Dihydroxyacetone phosphate + NADH => Glycerol 3-phosphate + NAD; catalysed by Glycerol-3-phosphate dehydrogenase [NAD(+)], cytoplasmic (Gpd1)
2. Oleoyl-CoA + Glycerol 3-phosphate => Coenzyme A + LysoPA(18:1(9Z)/0:0); catalysed by Glycerol-3-phosphate acyltransferase (Gpam), glycerol-3-phosphate acyltransferase
3. LysoPA(18:1(9Z)/0:0) + Clupanodonoyl-CoA => PA(18:1(9Z)/22:5(7Z,10Z,13Z,16Z,19Z)) + Coenzyme A; catalysed by 1-Acyl-sn-glycerol-3-phosphate acyltransferase epsilon (Agpat5)
4. Cytidine triphosphate + PA(18:1(9Z)/22:5(7Z,10Z,13Z,16Z,19Z)) => Pyrophosphate + CDP-DG(18:1(9Z)/22:5(7Z,10Z,13Z,16Z,19Z)); catalysed by Phosphatidate cytidylyltransferase 2 (Cds2)
5. CDP-DG(18:1(9Z)/22:5(7Z,10Z,13Z,16Z,19Z)) + Glycerol 3-phosphate => PGP(18:1(9Z)/22:5(7Z,10Z,13Z,16Z,19Z)) + Cytidine monophosphate; catalysed by CDP-diacylglycerol--glycerol-3-phosphate 3-phosphatidyltransferase, mitochondrial (Pgs1)

## Proteins
Glycerol-3-phosphate dehydrogenase [NAD(+)], cytoplasmic (Gpd1, P13707); Glycerol-3-phosphate dehydrogenase [NAD(+)], cytoplasmic (Gpd1, Q5DTS5); 1-Acyl-sn-glycerol-3-phosphate acyltransferase epsilon (Agpat5, Q9D1E8); 1-acyl-sn-glycerol-3-phosphate acyltransferase epsilon (Agpat5, Q8CGN6); Phosphatidate cytidylyltransferase 2 (Cds2, Q99L43); Phosphatidate cytidylyltransferase 2 (Cds2, Q6NSU1); CDP-diacylglycerol--glycerol-3-phosphate 3-phosphatidyltransferase, mitochondrial (Pgs1, Q8BHF7); CDP-diacylglycerol--glycerol-3-phosphate 3-phosphatidyltransferase, mitochondrial (Pgs1, Q8R4R7); Phosphatidylglycerophosphatase and protein-tyrosine phosphatase 1 (Ptpmt1, Q66GT5); Phosphatidylglycerophosphatase and protein-tyrosine phosphatase 1 (Ptpmt1, Q9D622); Glycerol-3-phosphate acyltransferase; Cardiolipin synthase

## Genes in the diagram
Gpam, Crls1

## Metabolites
CDP-DG(18:1(9Z)/22:5(7Z,10Z,13Z,16Z,19Z)); CDP-DG(20:4(5Z,8Z,11Z,14Z)/22:6(4Z,7Z,10Z,13Z,16Z,19Z)); Clupanodonoyl-CoA; Coenzyme A; Cytidine monophosphate; Cytidine triphosphate; Dihydroxyacetone phosphate; Glycerol 3-phosphate; Hydrogen Ion; LysoPA(18:1(9Z)/0:0); NAD; NADH; Oleoyl-CoA; PA(18:1(9Z)/22:5(7Z,10Z,13Z,16Z,19Z)); PG(16:0/16:0); PGP(18:1(9Z)/22:5(7Z,10Z,13Z,16Z,19Z)); Phosphate; Pyrophosphate; Water

## Description
Cardiolipin (CL) is an important component of the inner mitochondrial membrane where it constitutes about 20% of the total lipid composition. It is essential for the optimal function of numerous enzymes that are involved in mitochondrial energy metabolism (Wikipedia). Cardiolipin biosynthesis occurs mainly in the mitochondria, but there also exists an alternative synthesis route for CDP-diacylglycerol that takes place in the endoplasmic reticulum. This second route may supplement this pathway. All membrane-localized enzymes are coloured dark green in the image. First, dihydroxyacetone phosphate (or glycerone phosphate) from glycolysis is used by the cytosolic enzyme glycerol-3-phosphate dehydrogenase [NAD(+)] to synthesize sn-glycerol 3-phosphate. Second, the mitochondrial outer membrane enzyme glycerol-3-phosphate acyltransferase esterifies an acyl-group to the sn-1 position of sn-glycerol 3-phosphate to form 1-acyl-sn-glycerol 3-phosphate (lysophosphatidic acid or LPA). Third, the enzyme 1-acyl-sn-glycerol-3-phosphate acyltransferase converts LPA into phosphatidic acid (PA or 1,2-diacyl-sn-glycerol 3-phosphate) by esterifying an acyl-group to the sn-2 position of the glycerol backbone. PA is then transferred to the inner mitochondrial membrane to continue cardiolipin synthesis. Fourth, magnesium-dependent phosphatidate cytidylyltransferase catalyzes the conversion of PA into CDP-diacylglycerol. Fifth, CDP-diacylglycerol--glycerol-3-phosphate 3-phosphatidyltransferase synthesizes phosphatidylglycerophosphate (PGP). Sixth, phosphatidylglycerophosphatase and protein-tyrosine phosphatase dephosphorylates PGP to form phosphatidylglycerol (PG). Last, cardiolipin synthase catalyzes the synthesis of cardiolipin by transferring a phosphatidyl group from a second CDP-diacylglycerol to PG. It requires a divalent metal cation cofactor.

## References
PMID 3027100, PMID 3755721, PMID 3015943, PMID 1721057, PMID 16682971, PMID 16141072